A KEGG organism pathway
Organism: Lentzea sp. JNUCC 0626 (Prokaryotes > Bacteria > Actinomycetota > Lentzea)
Projected from a reference pathway through KEGG orthologs, so not all of it need apply to this organism.
Only part of this genome's gene assignments is listed here.

Reaction sequence 1 (genes listed for only part of it)
1) D-Fructose 6-phosphate <=> D-Glucosamine 6-phosphate. L-Glutamine + D-Fructose 6-phosphate <=> L-Glutamate + D-Glucosamine 6-phosphate (R00768, EC 2.6.1.16). Catalysed by glutamine---fructose-6-phosphate transaminase (isomerizing): glmS (JNUCC0626_37215).
2) D-Glucosamine 6-phosphate <=> alpha-D-Glucosamine 1-phosphate. Reaction R02060.
3) alpha-D-Glucosamine 1-phosphate <=> N-Acetyl-alpha-D-glucosamine 1-phosphate. Acetyl-CoA + alpha-D-Glucosamine 1-phosphate <=> CoA + N-Acetyl-alpha-D-glucosamine 1-phosphate (R05332, EC 2.3.1.157). Catalysed by bifunctional UDP-N-acetylglucosamine pyrophosphorylase / glucosamine-1-phosphate N-acetyltransferase: glmU (JNUCC0626_29300).
4) N-Acetyl-alpha-D-glucosamine 1-phosphate <=> UDP-N-acetyl-alpha-D-glucosamine. UTP + N-Acetyl-alpha-D-glucosamine 1-phosphate <=> Diphosphate + UDP-N-acetyl-alpha-D-glucosamine (R00416, EC 2.7.7.23). Catalysed by bifunctional UDP-N-acetylglucosamine pyrophosphorylase / glucosamine-1-phosphate N-acetyltransferase: glmU.

Reaction sequence 2 (genes listed for only part of it)
1) Ammonia <=> L-Glutamine. ATP + L-Glutamate + Ammonia <=> ADP + Orthophosphate + L-Glutamine (R00253, EC 6.3.1.2). Catalysed by glutamine synthetase: glnA (JNUCC0626_27425), glnA (JNUCC0626_27515).
2) L-Glutamine <=> Carbamoyl phosphate. 2 ATP + L-Glutamine + HCO3- + H2O <=> 2 ADP + Orthophosphate + L-Glutamate + Carbamoyl phosphate (R00575, EC 6.3.5.5). Catalysed by carbamoyl-phosphate synthase large subunit: carB (JNUCC0626_17920).
3) Carbamoyl phosphate <=> L-Citrulline. Reaction R01398.
4) L-Citrulline <=> N-(L-Arginino)succinate. ATP + L-Citrulline + L-Aspartate <=> AMP + Diphosphate + N-(L-Arginino)succinate (R01954, EC 6.3.4.5). Catalysed by argininosuccinate synthase: argG (JNUCC0626_15515).
5) N-(L-Arginino)succinate <=> L-Arginine. Reaction R01086.
6) L-Arginine <=> CO2 + Ammonia. Reaction R13308.

Reaction sequence 3 (genes listed for only part of it)
1) IMP <=> Xanthosine 5'-phosphate. IMP + NAD+ + H2O <=> Xanthosine 5'-phosphate + NADH + H+ (R01130, EC 1.1.1.205). Catalysed by IMP dehydrogenase: guaB (JNUCC0626_37315).
2) Xanthosine 5'-phosphate <=> GMP. ATP + Xanthosine 5'-phosphate + Ammonia <=> AMP + Diphosphate + GMP (R01230, EC 6.3.5.2). Catalysed by GMP synthase (glutamine-hydrolysing): guaA (JNUCC0626_37370). Alternatively: ATP + Xanthosine 5'-phosphate + L-Glutamine + H2O <=> AMP + Diphosphate + GMP + L-Glutamate (R01231, EC 6.3.5.2). Catalysed by GMP synthase (glutamine-hydrolysing): guaA.
3) GMP <=> GDP. Reaction R00332.
4) GDP <=> GTP. ATP + GDP <=> ADP + GTP (R00330, EC 2.7.4.6). Catalysed by nucleoside-diphosphate kinase: ndk (JNUCC0626_24510).

Reaction sequence 4 (genes listed for only part of it)
1) ADP <=> dADP. Reaction R02017.
2) dADP <=> dATP. ATP + dADP <=> ADP + dATP (R01137, EC 2.7.4.6). Catalysed by nucleoside-diphosphate kinase: ndk.
3) New starting compound: GDP <=> dGDP. Reaction R02019.
4) dGDP <=> dGTP. ATP + dGDP <=> ADP + dGTP (R01857, EC 2.7.4.6). Catalysed by nucleoside-diphosphate kinase: ndk.
5) New starting compound: CDP <=> dCDP. Reaction R02024.
6) dCDP <=> dCTP. ATP + dCDP <=> ADP + dCTP (R02326, EC 2.7.4.6). Catalysed by nucleoside-diphosphate kinase: ndk.
7) New starting compound: UDP <=> dUDP. Reaction R02018.
8) dUDP <=> dUTP. ATP + dUDP <=> ADP + dUTP (R02331, EC 2.7.4.6). Catalysed by nucleoside-diphosphate kinase: ndk.

Reaction sequence 5 (genes listed for only part of it)
1) beta-D-Glucose 6-phosphate <=> D-Glucono-1,5-lactone 6-phosphate. beta-D-Glucose 6-phosphate + NADP+ <=> D-Glucono-1,5-lactone 6-phosphate + NADPH + H+ (R02736, EC 1.1.1.363, 1.1.1.49). Catalysed by glucose-6-phosphate 1-dehydrogenase: zwf (JNUCC0626_00135). Alternatively: beta-D-Glucose 6-phosphate + NAD+ <=> D-Glucono-1,5-lactone 6-phosphate + NADH + H+ (R10907, EC 1.1.1.363). Catalysed by glucose-6-phosphate 1-dehydrogenase: zwf.
2) D-Glucono-1,5-lactone 6-phosphate <=> 6-Phospho-D-gluconate. Reaction R02035.
3) 6-Phospho-D-gluconate <=> D-Ribulose 5-phosphate. 6-Phospho-D-gluconate + NADP+ <=> D-Ribulose 5-phosphate + CO2 + NADPH + H+ (R01528, EC 1.1.1.44). Catalysed by 6-phosphogluconate dehydrogenase: gnd (JNUCC0626_33400). Alternatively: 6-Phospho-D-gluconate + NAD+ <=> D-Ribulose 5-phosphate + CO2 + NADH + H+ (R10221, EC 1.1.1.343). Catalysed by 6-phosphogluconate dehydrogenase: gnd.

Reaction sequence 6 (genes listed for only part of it)
1) UMP <=> UDP. ATP + UMP <=> ADP + UDP (R00158, EC 2.7.4.22). Catalysed by uridylate kinase: pyrH (JNUCC0626_42055).
2) UDP <=> UTP. ATP + UDP <=> ADP + UTP (R00156, EC 2.7.4.6). Catalysed by nucleoside-diphosphate kinase: ndk.
3) UTP <=> CTP. Reaction R00571 or R00573.
4) CTP <=> CDP. ATP + CDP <=> ADP + CTP (R00570, EC 2.7.4.6). Catalysed by nucleoside-diphosphate kinase: ndk.

Reaction sequence 7 (genes listed for only part of it)
1) D-Galactonate <=> 2-Dehydro-3-deoxy-D-galactonate. D-Galactonate <=> 2-Dehydro-3-deoxy-D-galactonate + H2O (R03033, EC 4.2.1.6). Catalysed by galactonate dehydratase: dgoD (JNUCC0626_15015).
2) 2-Dehydro-3-deoxy-D-galactonate <=> 2-Dehydro-3-deoxy-6-phospho-D-galactonate. Reaction R03387.
3) 2-Dehydro-3-deoxy-6-phospho-D-galactonate <=> D-Glyceraldehyde 3-phosphate. Reaction R01064.
4) D-Glyceraldehyde 3-phosphate <=> 3-Phospho-D-glyceroyl phosphate. D-Glyceraldehyde 3-phosphate + Orthophosphate + NAD+ <=> 3-Phospho-D-glyceroyl phosphate + NADH + H+ (R01061, EC 1.2.1.12). Catalysed by glyceraldehyde 3-phosphate dehydrogenase (phosphorylating): gap (JNUCC0626_00040).
5) 3-Phospho-D-glyceroyl phosphate <=> 3-Phospho-D-glycerate. ATP + 3-Phospho-D-glycerate <=> ADP + 3-Phospho-D-glyceroyl phosphate (R01512, EC 2.7.2.3). Catalysed by phosphoglycerate kinase: JNUCC0626_00045.

Reaction sequence 8 (genes listed for only part of it)
1) Glycine + Lipoylprotein <=> [Protein]-S8-aminomethyldihydrolipoyllysine + CO2. Reaction R03425.
2) [Protein]-S8-aminomethyldihydrolipoyllysine + Tetrahydrofolate <=> Dihydrolipoylprotein + 5,10-Methylenetetrahydrofolate + Ammonia (R04125, EC 2.1.2.10). Catalysed by glycine cleavage system T protein (aminomethyltransferase): gcvT (JNUCC0626_43825).
3) Dihydrolipoylprotein <=> Lipoylprotein. Dihydrolipoylprotein + NAD+ <=> Lipoylprotein + NADH + H+ (R03815, EC 1.8.1.4). Catalysed by dihydrolipoyl dehydrogenase: lpdA (JNUCC0626_22990), lpdA (JNUCC0626_40435).
4) From the substrate of step 2: Glycine + Tetrahydrofolate <=> Ammonia + 5,10-Methylenetetrahydrofolate. Glycine + Tetrahydrofolate + NAD+ <=> 5,10-Methylenetetrahydrofolate + Ammonia + CO2 + NADH + H+ (R01221, EC 1.4.1.27). Catalysed by dihydrolipoyl dehydrogenase: lpdA; glycine cleavage system T protein (aminomethyltransferase): gcvT.

Reaction sequence 9 (genes listed for only part of it)
1) L-Methionine <=> S-Adenosyl-L-methionine. Orthophosphate + Diphosphate + S-Adenosyl-L-methionine <=> ATP + L-Methionine + H2O (R00177, EC 2.5.1.6). Catalysed by S-adenosylmethionine synthetase: metK (JNUCC0626_17890).
2) S-Adenosyl-L-methionine <=> S-Adenosyl-L-homocysteine. Reaction R04858.
3) S-Adenosyl-L-homocysteine <=> L-Homocysteine. S-Adenosyl-L-homocysteine + H2O <=> Adenosine + L-Homocysteine (R00192, EC 3.13.2.1). Catalysed by adenosylhomocysteinase: ahcY (JNUCC0626_38615).
4) L-Serine + L-Homocysteine <=> L-Cystathionine. Reaction R01290.

Reaction sequence 10 (genes listed for only part of it)
1) IMP <=> N6-(1,2-Dicarboxyethyl)-AMP. Reaction R01135.
2) N6-(1,2-Dicarboxyethyl)-AMP <=> AMP. N6-(1,2-Dicarboxyethyl)-AMP <=> Fumarate + AMP (R01083, EC 4.3.2.2). Catalysed by adenylosuccinate lyase: purB (JNUCC0626_34905).
3) AMP => ADP. Reaction R00127 or R00333.
4) ADP <=> ATP. ATP + NDP <=> ADP + Nucleoside triphosphate (R00331, EC 2.7.4.6). Catalysed by nucleoside-diphosphate kinase: ndk.

Further reactions
(R)-Methylmalonyl-CoA <=> Succinyl-CoA (R00833, EC 5.4.99.2). Catalysed by methylmalonyl-CoA mutase: scpA (JNUCC0626_38100).
Long-chain trans-2-enoyl-[acyl-carrier protein] => Long-chain acyl-[acyl-carrier protein]. Long-chain acyl-[acyl-carrier protein] + NAD+ <=> Long-chain trans-2-enoyl-[acyl-carrier protein] + NADH + H+ (R13261, EC 1.3.1.118). Catalysed by meromycolic acid enoyl-[acyl-carrier protein] reductase: fabI (JNUCC0626_17605).
Very-long-chain trans-2-enoyl-[acyl-carrier protein] => Very-long-chain acyl-[acyl-carrier protein]. Very-long-chain acyl-[acyl-carrier protein] + NAD+ <=> Very-long-chain trans-2-enoyl-[acyl-carrier protein] + NADH + H+ (R13265, EC 1.3.1.118). Catalysed by meromycolic acid enoyl-[acyl-carrier protein] reductase: fabI.
Ultra-long-chain mono-unsaturated trans-2-enoyl-[acyl-carrier protein] <=> Ultra-long-chain mono-unsaturated acyl-[acyl-carrier protein]. Ultra-long-chain mono-unsaturated acyl-[acyl-carrier protein] + NAD+ <=> Ultra-long-chain mono-unsaturated trans-2-enoyl-[acyl-carrier protein] + NADH + H+ (R13269, EC 1.3.1.118). Catalysed by meromycolic acid enoyl-[acyl-carrier protein] reductase: fabI.
Ultra-long-chain di-unsaturated trans-2-enoyl-[acyl-carrier protein] <=> Ultra-long-chain di-unsaturated acyl-[acyl-carrier protein]. Ultra-long-chain di-unsaturated acyl-[acyl-carrier protein] + NAD+ <=> Ultra-long-chain di-unsaturated trans-2-enoyl-[acyl-carrier protein] + NADH + H+ (R13273, EC 1.3.1.118). Catalysed by meromycolic acid enoyl-[acyl-carrier protein] reductase: fabI.
4-Hydroxy-2-oxopentanoate <=> Pyruvate + Acetaldehyde. Acetaldehyde + Pyruvate <=> 4-Hydroxy-2-oxopentanoate (R00750, EC 4.1.3.39). Catalysed by 4-hydroxy 2-oxovalerate aldolase: dmpG (JNUCC0626_04675).
Succinate <=> Succinyl-CoA. ATP + Succinate + CoA <=> ADP + Orthophosphate + Succinyl-CoA (R00405, EC 6.2.1.5). Catalysed by succinyl-CoA synthetase alpha subunit: sucD (JNUCC0626_03240), sucD (JNUCC0626_37500); succinyl-CoA synthetase beta subunit: sucC (JNUCC0626_37495).
2-Oxoglutarate <=> L-Glutamate. L-Glutamate + NADP+ + H2O <=> 2-Oxoglutarate + Ammonia + NADPH + H+ (R00248, EC 1.4.1.13). Catalysed by glutamate synthase (NADPH) large chain: gltB (JNUCC0626_43555).
D-Fructose 1,6-bisphosphate <=> D-Fructose 6-phosphate. D-Fructose 1,6-bisphosphate + H2O <=> D-Fructose 6-phosphate + Orthophosphate (R00762, EC 3.1.3.11). Catalysed by fructose-1,6-bisphosphatase II: glpX (JNUCC0626_28730).
5-Phospho-alpha-D-ribose 1-diphosphate + L-Glutamine <=> 5-Phosphoribosylamine. 5-Phosphoribosylamine + Diphosphate + L-Glutamate <=> L-Glutamine + 5-Phospho-alpha-D-ribose 1-diphosphate + H2O (R01072, EC 2.4.2.14). Catalysed by amidophosphoribosyltransferase: purF (JNUCC0626_35080).
5'-Phosphoribosyl-N-formylglycinamide <=> 2-(Formamido)-N1-(5'-phosphoribosyl)acetamidine. ATP + 5'-Phosphoribosyl-N-formylglycinamide + L-Glutamine + H2O <=> ADP + Orthophosphate + 2-(Formamido)-N1-(5'-phosphoribosyl)acetamidine + L-Glutamate (R04463, EC 6.3.5.3). Catalysed by phosphoribosylformylglycinamidine synthase subunit PurL: purL (JNUCC0626_34960).
2-(Formamido)-N1-(5'-phosphoribosyl)acetamidine <=> Aminoimidazole ribotide. ATP + 2-(Formamido)-N1-(5'-phosphoribosyl)acetamidine <=> ADP + Orthophosphate + Aminoimidazole ribotide (R04208, EC 6.3.3.1). Catalysed by phosphoribosylformylglycinamidine cyclo-ligase: purM (JNUCC0626_35085).
1-(5'-Phosphoribosyl)-5-amino-4-(N-succinocarboxamide)-imidazole <=> 1-(5'-Phosphoribosyl)-5-amino-4-imidazolecarboxamide. 1-(5'-Phosphoribosyl)-5-amino-4-(N-succinocarboxamide)-imidazole <=> Fumarate + 1-(5'-Phosphoribosyl)-5-amino-4-imidazolecarboxamide (R04559, EC 4.3.2.2). Catalysed by adenylosuccinate lyase: purB.
Pyruvate <=> (S)-2-Acetolactate. (S)-2-Acetolactate + CO2 <=> 2 Pyruvate (R00226, EC 2.2.1.6). Catalysed by acetolactate synthase I/II/III large subunit: JNUCC0626_41400; acetolactate synthase I/III small subunit: ilvN (JNUCC0626_41405).
2-Oxobutanoate <=> (S)-2-Aceto-2-hydroxybutanoate. Pyruvate + 2-Oxobutanoate <=> (S)-2-Aceto-2-hydroxybutanoate + CO2 (R08648, EC 2.2.1.6). Catalysed by acetolactate synthase I/II/III large subunit: JNUCC0626_41400; acetolactate synthase I/III small subunit: ilvN.
Phosphoenolpyruvate <=> Pyruvate. ATP + Pyruvate <=> ADP + Phosphoenolpyruvate (R00200, EC 2.7.1.40). Catalysed by pyruvate kinase: pyk (JNUCC0626_43635).
L-Histidinol <=> L-Histidinal. L-Histidinol + NAD+ <=> L-Histidinal + NADH + H+ (R03012, EC 1.1.1.23). Catalysed by histidinol dehydrogenase: hisD (JNUCC0626_43390).
L-Histidinal <=> L-Histidine. L-Histidinal + H2O + NAD+ <=> L-Histidine + NADH + H+ (R01163, EC 1.1.1.23). Catalysed by histidinol dehydrogenase: hisD.
(2S,4S)-4-Hydroxy-2,3,4,5-tetrahydrodipicolinate <=> 2,3,4,5-Tetrahydrodipicolinate. 2,3,4,5-Tetrahydrodipicolinate + NAD+ + H2O <=> (2S,4S)-4-Hydroxy-2,3,4,5-tetrahydrodipicolinate + NADH + H+ (R04198, EC 1.17.1.8). Catalysed by 4-hydroxy-tetrahydrodipicolinate reductase: dapB (JNUCC0626_42680).
(2S,4S)-4-Hydroxy-2,3,4,5-tetrahydrodipicolinate <=> 2,3,4,5-Tetrahydrodipicolinate. 2,3,4,5-Tetrahydrodipicolinate + NADP+ + H2O <=> (2S,4S)-4-Hydroxy-2,3,4,5-tetrahydrodipicolinate + NADPH + H+ (R04199, EC 1.17.1.8). Catalysed by 4-hydroxy-tetrahydrodipicolinate reductase: dapB.
D-Xylulose <=> D-Xylulose 5-phosphate. ATP + D-Xylulose <=> ADP + D-Xylulose 5-phosphate (R01639, EC 2.7.1.17). Catalysed by xylulokinase: xylB (JNUCC0626_04075).
2,3,4,5-Tetrahydrodipicolinate <=> N-Succinyl-2-L-amino-6-oxoheptanedioate. Succinyl-CoA + 2,3,4,5-Tetrahydrodipicolinate + H2O <=> CoA + N-Succinyl-2-L-amino-6-oxoheptanedioate (R04365, EC 2.3.1.117). Catalysed by 2,3,4,5-tetrahydropyridine-2,6-dicarboxylate N-succinyltransferase: dapD (JNUCC0626_28485).
(2S,3R)-3-Hydroxybutane-1,2,3-tricarboxylate <=> Succinate. (2S,3R)-3-Hydroxybutane-1,2,3-tricarboxylate <=> Pyruvate + Succinate (R00409, EC 4.1.3.30). Catalysed by isocitrate/methylisocitrate lyase: aceA (JNUCC0626_10455).
4-Methyl-2-oxopentanoate + Thiamin diphosphate <=> 3-Methyl-1-hydroxybutyl-ThPP + CO2 (R07601, EC 1.2.4.4). Catalysed by 2-oxoisovalerate dehydrogenase E1 component subunit alpha: pdhA (JNUCC0626_34160).
3-Methyl-1-hydroxybutyl-ThPP + Enzyme N6-(lipoyl)lysine <=> [Dihydrolipoyllysine-residue (2-methylpropanoyl)transferase] S-(3-methylbutanoyl)dihydrolipoyllysine + Thiamin diphosphate (R07602, EC 1.2.4.4). Catalysed by 2-oxoisovalerate dehydrogenase E1 component subunit alpha: pdhA.
Enzyme N6-(dihydrolipoyl)lysine <=> Enzyme N6-(lipoyl)lysine. Enzyme N6-(dihydrolipoyl)lysine + NAD+ <=> Enzyme N6-(lipoyl)lysine + NADH + H+ (R07618, EC 1.8.1.4). Catalysed by dihydrolipoyl dehydrogenase: lpdA.
2-C-Methyl-D-erythritol 2,4-cyclodiphosphate <=> 1-Hydroxy-2-methyl-2-butenyl 4-diphosphate. 2-C-Methyl-D-erythritol 2,4-cyclodiphosphate + 2 Reduced ferredoxin <=> 1-Hydroxy-2-methyl-2-butenyl 4-diphosphate + H2O + 2 Oxidized ferredoxin (R08689, EC 1.17.7.1). Catalysed by (E)-4-hydroxy-3-methylbut-2-enyl-diphosphate synthase: ispG (JNUCC0626_16440), ispG (JNUCC0626_42210).
2-C-Methyl-D-erythritol 2,4-cyclodiphosphate <=> 1-Hydroxy-2-methyl-2-butenyl 4-diphosphate. 1-Hydroxy-2-methyl-2-butenyl 4-diphosphate + H2O + Oxidized flavodoxin <=> 2-C-Methyl-D-erythritol 2,4-cyclodiphosphate + Reduced flavodoxin (R10859, EC 1.17.7.3). Catalysed by (E)-4-hydroxy-3-methylbut-2-enyl-diphosphate synthase: ispG.
N-Acetyl-L-glutamate <=> N-Acetyl-L-glutamate 5-phosphate. ATP + N-Acetyl-L-glutamate <=> ADP + N-Acetyl-L-glutamate 5-phosphate (R02649, EC 2.7.2.8). Catalysed by acetylglutamate kinase: argB (JNUCC0626_45080).
N-Acetyl-L-glutamate 5-phosphate <=> N-Acetyl-L-glutamate 5-semialdehyde. N-Acetyl-L-glutamate 5-semialdehyde + Orthophosphate + NADP+ <=> N-Acetyl-L-glutamate 5-phosphate + NADPH + H+ (R03443, EC 1.2.1.38). Catalysed by N-acetyl-gamma-glutamyl-phosphate reductase: argC (JNUCC0626_45070).
2-Dehydro-3-deoxy-D-arabino-heptonate 7-phosphate <=> 3-Dehydroquinate. 2-Dehydro-3-deoxy-D-arabino-heptonate 7-phosphate <=> 3-Dehydroquinate + Orthophosphate (R03083, EC 4.2.3.4). Catalysed by 3-dehydroquinate synthase: aroB (JNUCC0626_18020).
Orotate + 5-Phospho-alpha-D-ribose 1-diphosphate <=> Orotidine 5'-phosphate. Orotidine 5'-phosphate + Diphosphate <=> Orotate + 5-Phospho-alpha-D-ribose 1-diphosphate (R01870, EC 2.4.2.10). Catalysed by orotate phosphoribosyltransferase: pyrE (JNUCC0626_34580).
Urocanate <=> 4-Imidazolone-5-propanoate. 4-Imidazolone-5-propanoate <=> Urocanate + H2O (R02914, EC 4.2.1.49). Catalysed by urocanate hydratase: hutU (JNUCC0626_39015).
4-Imidazolone-5-propanoate <=> N-Formimino-L-glutamate. 4-Imidazolone-5-propanoate + H2O <=> N-Formimino-L-glutamate (R02288, EC 3.5.2.7). Catalysed by imidazolonepropionase: hutI (JNUCC0626_39030).
Isocitrate <=> Glyoxylate. Isocitrate <=> Succinate + Glyoxylate (R00479, EC 4.1.3.1). Catalysed by isocitrate/methylisocitrate lyase: aceA.
5-Amino-6-(1-D-ribitylamino)uracil <=> 5-Amino-5-(4-hydroxybenzyl)-6-(D-ribitylimino)-5,6-dihydrouracil. 5-Amino-6-(1-D-ribitylamino)uracil + L-Tyrosine + S-Adenosyl-L-methionine <=> 5-Amino-5-(4-hydroxybenzyl)-6-(D-ribitylimino)-5,6-dihydrouracil + Iminoglycine + L-Methionine + 5'-Deoxyadenosine (R12161, EC 2.5.1.147). Catalysed by FO synthase: JNUCC0626_37770.
5-Amino-5-(4-hydroxybenzyl)-6-(D-ribitylimino)-5,6-dihydrouracil <=> 7,8-Didemethyl-8-hydroxy-5-deazariboflavin. 5-Amino-5-(4-hydroxybenzyl)-6-(D-ribitylimino)-5,6-dihydrouracil + S-Adenosyl-L-methionine <=> 7,8-Didemethyl-8-hydroxy-5-deazariboflavin + Ammonia + L-Methionine + 5'-Deoxyadenosine (R12162, EC 4.3.1.32). Catalysed by FO synthase: JNUCC0626_37770.
(2S)-Lactyl-2-diphospho-5'-guanosine + 7,8-Didemethyl-8-hydroxy-5-deazariboflavin <=> Coenzyme F420-0. 7,8-Didemethyl-8-hydroxy-5-deazariboflavin + (2S)-Lactyl-2-diphospho-5'-guanosine <=> Coenzyme F420-0 + GMP (R09398, EC 2.7.8.28). Catalysed by LPPG:FO 2-phospho-L-lactate transferase: cofD (JNUCC0626_38515).
Dethiobiotin <=> Biotin. Dethiobiotin + Sulfur donor + 2 S-Adenosyl-L-methionine + 2 e- + 2 H+ <=> Biotin + 2 L-Methionine + 2 5'-Deoxyadenosine (R01078, EC 2.8.1.6). Catalysed by biotin synthase: bioB (JNUCC0626_43300).
Allantoate <=> Urea. Allantoate + H2O <=> (S)-Ureidoglycolate + Urea (R02422, EC 3.5.3.4). Catalysed by allantoicase: alc (JNUCC0626_41875).
dTDP <=> dTTP. ATP + dTDP <=> ADP + dTTP (R02093, EC 2.7.4.6). Catalysed by nucleoside-diphosphate kinase: ndk.
Homogentisate <=> 4-Maleylacetoacetate. Homogentisate + Oxygen <=> 4-Maleylacetoacetate (R02519, EC 1.13.11.5). Catalysed by homogentisate 1,2-dioxygenase: JNUCC0626_32820.
Iminoaspartate <=> Quinolinate. Quinolinate + 2 H2O + Orthophosphate <=> Iminoaspartate + Glycerone phosphate (R04292, EC 2.5.1.72). Catalysed by quinolinate synthase: nadA (JNUCC0626_43340).
Sulfate <=> Adenylyl sulfate. ATP + Sulfate <=> Diphosphate + Adenylyl sulfate (R00529, EC 2.7.7.4). Catalysed by sulfate adenylyltransferase subunit 2: cysD (JNUCC0626_24075).
(R)-2-Methylmalate <=> 2-Methylmaleate. (R)-2-Methylmalate <=> 2-Methylmaleate + H2O (R03896, EC 4.2.1.35). Catalysed by 3-isopropylmalate/(R)-2-methylmalate dehydratase small subunit: leuD (JNUCC0626_41510).
2-Methylmaleate <=> D-erythro-3-Methylmalate. 2-Methylmaleate + H2O <=> D-erythro-3-Methylmalate (R03898, EC 4.2.1.35). Catalysed by 3-isopropylmalate/(R)-2-methylmalate dehydratase small subunit: leuD.
O-Phospho-L-serine <=> L-Serine. O-Phospho-L-serine + H2O <=> L-Serine + Orthophosphate (R00582, EC 3.1.3.3). Catalysed by phosphoserine phosphatase: serB (JNUCC0626_26320).
alpha-Isopropylmalate <=> 2-Isopropylmaleate + H2O (R03968, EC 4.2.1.33). Catalysed by 3-isopropylmalate/(R)-2-methylmalate dehydratase small subunit: leuD.
(2R,3S)-3-Isopropylmalate <=> 2-Isopropylmaleate + H2O (R04001, EC 4.2.1.33). Catalysed by 3-isopropylmalate/(R)-2-methylmalate dehydratase small subunit: leuD.
Ubiquinone + NADH + H+ => Ubiquinol + NAD+. Ubiquinone + NADH + H+ + 4 H+ <=> Ubiquinol + NAD+ + 4 H+ (R11945, EC 7.1.1.2). Catalysed by NADH-quinone oxidoreductase subunit F: nuoF (JNUCC0626_36225); NADH-quinone oxidoreductase subunit H: nuoH (JNUCC0626_36235); NADH-quinone oxidoreductase subunit I: nuoI (JNUCC0626_36240); NADH-quinone oxidoreductase subunit K: nuoK (JNUCC0626_36250).
D-Ribose 5-phosphate + D-Glyceraldehyde 3-phosphate + L-Glutamine <=> Pyridoxal phosphate. D-Ribose 5-phosphate + D-Glyceraldehyde 3-phosphate + L-Glutamine <=> Pyridoxal phosphate + L-Glutamate + 3 H2O + Orthophosphate (R10089, EC 4.3.3.6). Catalysed by pyridoxal 5'-phosphate synthase pdxS subunit: pdxS (JNUCC0626_49225).
2-Oxoadipate <=> Glutaryl-CoA. 2-Oxoadipate + CoA + NAD+ <=> Glutaryl-CoA + CO2 + NADH + H+ (R01933, EC 1.2.1.-). Catalysed by dihydrolipoyl dehydrogenase: lpdA.
Butanoyl-CoA <=> Crotonoyl-CoA. Butanoyl-CoA + NADP+ <=> Crotonoyl-CoA + NADPH + H+ (R09738, EC 1.3.1.86). Catalysed by crotonyl-CoA reductase: ccrA (JNUCC0626_19525), ccrA (JNUCC0626_40725).
L-Glutamate <=> L-Glutamine. L-Glutamine + H2O <=> L-Glutamate + Ammonia (R00256, EC 6.3.5.5). Catalysed by carbamoyl-phosphate synthase large subunit: carB.
2-Oxoglutarate <=> L-Glutamate. 2 L-Glutamate + NADP+ <=> L-Glutamine + 2-Oxoglutarate + NADPH + H+ (R00114, EC 1.4.1.13). Catalysed by glutamate synthase (NADPH) large chain: gltB.
Acetaldehyde <=> Acetate. Acetaldehyde + NADP+ + H2O <=> Acetate + NADPH + H+ (R00711, EC 1.2.1.-). Catalysed by aldehyde dehydrogenase: adh (JNUCC0626_15885).
Pyruvate <=> Acetyl-CoA. Pyruvate + CoA + NAD+ <=> Acetyl-CoA + CO2 + NADH + H+ (R00209, EC 1.2.1.104). Catalysed by pyruvate dehydrogenase E1 component: aceE (JNUCC0626_23375); dihydrolipoyl dehydrogenase: lpdA.
Phosphoenolpyruvate <=> Pyruvate. Nucleoside triphosphate + Pyruvate <=> NDP + Phosphoenolpyruvate (R02320, EC 2.7.1.40). Catalysed by pyruvate kinase: pyk.
Enolpyruvoyl-2-diphospho-5'-guanosine <=> Dehydro coenzyme F420-0. Enolpyruvoyl-2-diphospho-5'-guanosine + 7,8-Didemethyl-8-hydroxy-5-deazariboflavin <=> GMP + Dehydro coenzyme F420-0 (R12648, EC 2.7.8.28). Catalysed by LPPG:FO 2-phospho-L-lactate transferase: cofD.
2-Oxoglutarate <=> Succinyl-CoA. 2-Oxoglutarate + CoA + NAD+ <=> Succinyl-CoA + CO2 + NADH + H+ (R08549, EC 1.2.1.105). Catalysed by dihydrolipoyl dehydrogenase: lpdA.
Itaconate <=> Itaconyl-CoA. ATP + Itaconate + CoA <=> ADP + Orthophosphate + Itaconyl-CoA (R02404, EC 6.2.1.5). Catalysed by succinyl-CoA synthetase alpha subunit: sucD; succinyl-CoA synthetase beta subunit: sucC.
2-Deoxy-5-keto-D-gluconic acid 6-phosphate <=> 2-Deoxy-5-keto-D-gluconic acid. 2-Deoxy-5-keto-D-gluconic acid + ATP <=> 2-Deoxy-5-keto-D-gluconic acid 6-phosphate + ADP (R05661, EC 2.7.1.92). Catalysed by 5-dehydro-2-deoxygluconokinase: iolC (JNUCC0626_35160).
GDP <=> GTP. GTP + Pyruvate <=> GDP + Phosphoenolpyruvate (R00430, EC 2.7.1.40). Catalysed by pyruvate kinase: pyk.
Guanine <=> GMP. GMP + Diphosphate <=> Guanine + 5-Phospho-alpha-D-ribose 1-diphosphate (R01229, EC 2.4.2.8). Catalysed by hypoxanthine phosphoribosyltransferase: hpt (JNUCC0626_31220).
Xanthine <=> Xanthosine 5'-phosphate. Xanthosine 5'-phosphate + Diphosphate <=> Xanthine + 5-Phospho-alpha-D-ribose 1-diphosphate (R02142, EC 2.4.2.8). Catalysed by hypoxanthine phosphoribosyltransferase: hpt.
Tetrahydrofolate <=> 10-Formyltetrahydrofolate. 10-Formyltetrahydrofolate + H2O <=> Formate + Tetrahydrofolate (R00944, EC 3.5.1.10). Catalysed by formyltetrahydrofolate deformylase: purU (JNUCC0626_12420), purU (JNUCC0626_35745).
dATP <=> dADP. dATP + Pyruvate <=> dADP + Phosphoenolpyruvate (R01138, EC 2.7.1.40). Catalysed by pyruvate kinase: pyk.
IMP <=> Hypoxanthine. IMP + Diphosphate <=> Hypoxanthine + 5-Phospho-alpha-D-ribose 1-diphosphate (R01132, EC 2.4.2.8). Catalysed by hypoxanthine phosphoribosyltransferase: hpt.
3-Methyl-2-oxobutanoic acid <=> [Dihydrolipoyllysine-residue (2-methylpropanoyl)transferase] S-(2-methylpropanoyl)dihydrolipoyllysine. 3-Methyl-2-oxobutanoic acid + Enzyme N6-(lipoyl)lysine <=> [Dihydrolipoyllysine-residue (2-methylpropanoyl)transferase] S-(2-methylpropanoyl)dihydrolipoyllysine + CO2 (R01701, EC 1.2.4.4). Catalysed by 2-oxoisovalerate dehydrogenase E1 component subunit alpha: pdhA.
2-Oxobutanoate <=> 2-(alpha-Hydroxypropyl)thiamine diphosphate. 2-Oxobutanoate + Thiamin diphosphate <=> 2-(alpha-Hydroxypropyl)thiamine diphosphate + CO2 (R10996, EC 1.2.4.4). Catalysed by 2-oxoisovalerate dehydrogenase E1 component subunit alpha: pdhA.
2-(alpha-Hydroxypropyl)thiamine diphosphate <=> Enzyme N6-(S-propyldihydrolipoyl)lysine. 2-(alpha-Hydroxypropyl)thiamine diphosphate + Enzyme N6-(lipoyl)lysine <=> Enzyme N6-(S-propyldihydrolipoyl)lysine + Thiamin diphosphate (R10997, EC 1.2.4.4). Catalysed by 2-oxoisovalerate dehydrogenase E1 component subunit alpha: pdhA.
(S)-3-Methyl-2-oxopentanoic acid <=> [Dihydrolipoyllysine-residue (2-methylpropanoyl)transferase] S-(2-methylbutanoyl)dihydrolipoyllysine. (S)-3-Methyl-2-oxopentanoic acid + Enzyme N6-(lipoyl)lysine <=> [Dihydrolipoyllysine-residue (2-methylpropanoyl)transferase] S-(2-methylbutanoyl)dihydrolipoyllysine + CO2 (R04225, EC 1.2.4.4). Catalysed by 2-oxoisovalerate dehydrogenase E1 component subunit alpha: pdhA.
dCTP <=> dUTP. dCTP + H2O <=> dUTP + Ammonia (R02325, EC 3.5.4.13). Catalysed by dCTP deaminase: dcd (JNUCC0626_34420).
L-Lysine <=> (3S)-3,6-Diaminohexanoate (R00461, EC 5.4.3.2). Catalysed by lysine 2,3-aminomutase: JNUCC0626_16275.
UMP <=> Uracil. UMP + Diphosphate <=> Uracil + 5-Phospho-alpha-D-ribose 1-diphosphate (R00966, EC 2.4.2.9). Catalysed by uracil phosphoribosyltransferase: upp (JNUCC0626_38020).
L-Homocysteine <=> L-Methionine. S-Methyl-L-methionine + L-Homocysteine <=> 2 L-Methionine (R11063, EC 2.1.1.10). Catalysed by homocysteine S-methyltransferase: mmuM (JNUCC0626_03845).
L-Arabinose <=> L-Ribulose (R01761, EC 5.3.1.4). Catalysed by L-arabinose isomerase: araA (JNUCC0626_03740).
dGDP <=> dGTP. dGTP + Pyruvate <=> dGDP + Phosphoenolpyruvate (R01858, EC 2.7.1.40). Catalysed by pyruvate kinase: pyk.
Links Enzyme N6-(lipoyl)lysine + 4-Methyl-2-oxopentanoate and [Dihydrolipoyllysine-residue (2-methylpropanoyl)transferase] S-(3-methylbutanoyl)dihydrolipoyllysine. 4-Methyl-2-oxopentanoate + Enzyme N6-(lipoyl)lysine <=> [Dihydrolipoyllysine-residue (2-methylpropanoyl)transferase] S-(3-methylbutanoyl)dihydrolipoyllysine + CO2 (R01702, EC 1.2.4.4). Catalysed by 2-oxoisovalerate dehydrogenase E1 component subunit alpha: pdhA.
Formyl-CoA + Oxalate <=> Oxalyl-CoA + Formate. Formyl-CoA + Oxalate <=> Formate + Oxalyl-CoA (R07290, EC 2.8.3.16). Catalysed by formyl-CoA transferase: frc (JNUCC0626_03255).
D-Galactose <=> D-Tagatose (R13545, EC 5.3.1.4). Catalysed by L-arabinose isomerase: araA.
sn-Glycerol 3-phosphate <=> Glycerol. ATP + Glycerol <=> ADP + sn-Glycerol 3-phosphate (R00847, EC 2.7.1.30). Catalysed by glycerol kinase: glpK (JNUCC0626_38140).
sn-Glycerol 3-phosphate <=> Glycerone phosphate. sn-Glycerol 3-phosphate + FAD <=> Glycerone phosphate + FADH2 (R00848, EC 1.1.5.3). Catalysed by glycerol-3-phosphate dehydrogenase: glpD (JNUCC0626_38130).
1-Aminocyclopropane-1-carboxylate <=> 2-Oxobutanoate. 1-Aminocyclopropane-1-carboxylate + H2O <=> 2-Oxobutanoate + Ammonia (R00997, EC 3.5.99.7). Catalysed by 1-aminocyclopropane-1-carboxylate deaminase: JNUCC0626_22580.
L-Asparagine <=> L-Aspartate. ATP + L-Aspartate + L-Glutamine + H2O <=> AMP + Diphosphate + L-Asparagine + L-Glutamate (R00578, EC 6.3.5.4). Catalysed by asparagine synthase (glutamine-hydrolysing): asnB (JNUCC0626_29915).
ITP <=> IDP. ATP + IDP <=> ADP + ITP (R00722, EC 2.7.4.6). Catalysed by nucleoside-diphosphate kinase: ndk.
L-Rhamnose <=> L-Rhamnulose (R02437, EC 5.3.1.14). Catalysed by L-rhamnose isomerase / sugar isomerase: rhaI (JNUCC0626_03605).
Carbamate <=> Carbamoyl phosphate. ATP + Carbamate <=> ADP + Carbamoyl phosphate (R01395, EC 6.3.5.5). Catalysed by carbamoyl-phosphate synthase large subunit: carB.
Glutaminyl-tRNA <=> L-Glutamyl-tRNA(Gln). Glutaminyl-tRNA + L-Glutamate + Orthophosphate + ADP <=> L-Glutamyl-tRNA(Gln) + L-Glutamine + ATP + H2O (R03905, EC 6.3.5.7). Catalysed by aspartyl-tRNA(Asn)/glutamyl-tRNA(Gln) amidotransferase subunit B: gatB (JNUCC0626_41315).

Other genes on the map
atpA (JNUCC0626_40520): F-type H+/Na+-transporting ATPase subunit alpha [K02111; EC 7.1.2.2, 7.2.2.1]
atpD (JNUCC0626_40530): F-type H+/Na+-transporting ATPase subunit beta [K02112; EC 7.1.2.2, 7.2.2.1]
ctaD (JNUCC0626_17555): cytochrome c oxidase subunit I [K02274; EC 7.1.1.9]
ctaD (JNUCC0626_26325): cytochrome c oxidase subunit I [K02274; EC 7.1.1.9]
JNUCC0626_22840: ubiquinol-cytochrome c reductase iron-sulfur subunit [K03890; EC 7.1.1.8]
JNUCC0626_12185: fatty acid desaturase family protein [K22769; EC 1.14.19.-]

The pathway described above: Metabolic pathways - Lentzea sp. JNUCC 0626
KEGG pathway lent01100
Class: Pathway map

Modules complete in this genome
De novo purine biosynthesis, PRPP + glutamine => IMP (M00048)
NADH:quinone oxidoreductase, prokaryotes (M00144)
Cytochrome bc1 complex respiratory unit (M00151)
Cytochrome c oxidase, prokaryotes (M00155)
Isoleucine biosynthesis, threonine => 2-oxobutanoate => isoleucine (M00570)
F-type ATPase, prokaryotes and chloroplasts (M00157)
UDP-GlcNAc biosynthesis, prokaryotes, Fru-6P => UDP-GlcNAc (M00909)
UDP-MurNAc biosynthesis, Fru-6P => UDP-MurNAc (M00995)
Ornithine-ammonia cycle (M00978)
